AGORA2 Bifidobacterium breve ERR2230051: Glycerophospholipid metabolism
Organism: Bifidobacterium breve ERR2230051
110 reactions and 9 genes.

1. myristoyl-1-acylglycerol-3-phosphate O-acyltransferase (ACOAAGPAT140), EC 2.3.1.51
   1-tetradecanoyl-sn-glycerol 3-phosphate + Tetradecanoyl-CoA (n-C14:0CoA) → CoA + 1,2-ditetradecanoyl-sn-glycerol 3-phosphate  (cytosol)
   Genes: ERR2230051.contigs.RAST.CDS.1462 or ERR2230051.contigs.RAST.CDS.1815

2. CDP-diacylglycerol synthetase (n-C14:0) (DASYN140), EC 2.7.7.41
   CTP + H+ + 1,2-ditetradecanoyl-sn-glycerol 3-phosphate → CDP-1,2-ditetradecanoylglycerol + Diphosphate  (cytosol)
   Genes: ERR2230051.contigs.RAST.CDS.1942

3. Phosphatidylglycerol synthase (n-C14:0) (PGSA140), EC 2.7.8.5
   CDP-1,2-ditetradecanoylglycerol + Glycerol 3-phosphate → CMP + H+ + Phosphatidylglycerophosphate (ditetradecanoyl, n-C14:0)  (cytosol)
   Genes: ERR2230051.contigs.RAST.CDS.1805 or ERR2230051.contigs.RAST.CDS.347

4. palmitoyl-1-acylglycerol-3-phosphate O-acyltransferase (ACOAAGPAT160), EC 2.3.1.51
   1-hexadecanoyl-sn-glycerol 3-phosphate + Palmitoyl-CoA (n-C16:0CoA) → CoA + 1,2-dihexadecanoyl-sn-glycerol 3-phosphate  (cytosol)
   Genes: ERR2230051.contigs.RAST.CDS.1815 or ERR2230051.contigs.RAST.CDS.1462

5. CDP-diacylglycerol synthetase (n-C16:0) (DASYN160), EC 2.7.7.41
   CTP + H+ + 1,2-dihexadecanoyl-sn-glycerol 3-phosphate → CDP-1,2-dihexadecanoylglycerol + Diphosphate  (cytosol)
   Genes: ERR2230051.contigs.RAST.CDS.1942

6. Phosphatidylglycerol synthase (n-C16:0) (PGSA160), EC 2.7.8.5
   CDP-1,2-dihexadecanoylglycerol + Glycerol 3-phosphate → CMP + H+ + Phosphatidylglycerophosphate (dihexadecanoyl, n-C16:0)  (cytosol)
   Genes: ERR2230051.contigs.RAST.CDS.347 or ERR2230051.contigs.RAST.CDS.1805

7. anteisopentadecanoyl-1-acylglycerol-3-phosphate O-acyltransferase (ACOAAGPATAI15), EC 2.3.1.51
   1-anteisopentadecanoyl-sn-glycerol 3-phosphate (12-methyl-tetradecanoyl, anteiso-C15) + fa4coa,Anteiso-C15:0 CoA Anteisopentadecanoyl-CoA → CoA + H+ + 1,2-dianteisopentadecanoyl-sn-glycerol 3-phosphate (12-methyl-tetradecanoyl, anteiso-C15)  (cytosol)
   Genes: ERR2230051.contigs.RAST.CDS.1815 or ERR2230051.contigs.RAST.CDS.1462

8. anteisopentadecanoyl-phosphatidate cytidylyltransferase (DASYNAI15), EC 2.7.7.41
   CTP + H+ + 1,2-dianteisopentadecanoyl-sn-glycerol 3-phosphate (12-methyl-tetradecanoyl, anteiso-C15) → CDP-1,2-dianteisopentadecanoylglycerol (12-methyl-tetradecanoyl, anteiso-C15) + Diphosphate  (cytosol)
   Genes: ERR2230051.contigs.RAST.CDS.1942

9. anteisopentadecanoyl-CDPdiacylglycerolsn-glycerol-3-phosphate 3-phosphatidyltransferase (PGSAAI15), EC 2.7.8.5
   CDP-1,2-dianteisopentadecanoylglycerol (12-methyl-tetradecanoyl, anteiso-C15) + Glycerol 3-phosphate → CMP + H+ + Phosphatidylglycerophosphate (12-methyl-tetradecanoyl, anteiso-C15)  (cytosol)
   Genes: ERR2230051.contigs.RAST.CDS.347 or ERR2230051.contigs.RAST.CDS.1805

10. isotetradecanoyl-1-acylglycerol-3-phosphate O-acyltransferase (ACOAAGPATI14), EC 2.3.1.51
   1-isotetradecanoyl-sn-glycerol 3-phosphate (12-methyl-tridecanoyl, iso-C14) + fa1coa,Iso-C14:0 CoA Isotetradecanoyl-CoA → CoA + H+ + 1,2-diisotetradecanoyl-sn-glycerol 3-phosphate (12-methyl-tridecanoyl, iso-C14)  (cytosol)
   Genes: ERR2230051.contigs.RAST.CDS.1815 or ERR2230051.contigs.RAST.CDS.1462

11. isotetradecanoyl-phosphatidate cytidylyltransferase (DASYNI14), EC 2.7.7.41
   CTP + H+ + 1,2-diisotetradecanoyl-sn-glycerol 3-phosphate (12-methyl-tridecanoyl, iso-C14) → CDP-1,2-diisotetradecanoylglycerol (12-methyl-tridecanoyl, iso-C14) + Diphosphate  (cytosol)
   Genes: ERR2230051.contigs.RAST.CDS.1942

12. isotetradecanoyl-CDPdiacylglycerolsn-glycerol-3-phosphate 3-phosphatidyltransferase (PGSAI14), EC 2.7.8.5
   CDP-1,2-diisotetradecanoylglycerol (12-methyl-tridecanoyl, iso-C14) + Glycerol 3-phosphate → CMP + H+ + Phosphatidylglycerophosphate (12-methyltridecanoyl, iso-C14)  (cytosol)
   Genes: ERR2230051.contigs.RAST.CDS.347 or ERR2230051.contigs.RAST.CDS.1805

13. isopentadecanoyl-1-acylglycerol-3-phosphate O-acyltransferase (ACOAAGPATI15), EC 2.3.1.51
   1-isopentadecanoyl-sn-glycerol 3-phosphate (13-methyl-tetradecanoyl, iso-C15) + fa3coa,Iso-C15:0 CoA Isopentadecanoyl-CoA → CoA + H+ + 1,2-diisopentadecanoyl-sn-glycerol 3-phosphate (13-methyl-tetradecanoyl, iso-C15)  (cytosol)
   Genes: ERR2230051.contigs.RAST.CDS.1462 or ERR2230051.contigs.RAST.CDS.1815

14. isopentadecanoyl-phosphatidate cytidylyltransferase (DASYNI15), EC 2.7.7.41
   CTP + H+ + 1,2-diisopentadecanoyl-sn-glycerol 3-phosphate (13-methyl-tetradecanoyl, iso-C15) → CDP-1,2-diisopentadecanoylglycerol (13-methyl-tetradecanoyl, iso-C15) + Diphosphate  (cytosol)
   Genes: ERR2230051.contigs.RAST.CDS.1942

15. isopentadecanoyl-CDPdiacylglycerolsn-glycerol-3-phosphate 3-phosphatidyltransferase (PGSAI15), EC 2.7.8.5
   CDP-1,2-diisopentadecanoylglycerol (13-methyl-tetradecanoyl, iso-C15) + Glycerol 3-phosphate → CMP + H+ + Phosphatidylglycerophosphate (13-methyltetradecanoyl, iso-C15)  (cytosol)
   Genes: ERR2230051.contigs.RAST.CDS.1805 or ERR2230051.contigs.RAST.CDS.347

16. isohexadecanoyl-1-acylglycerol-3-phosphate O-acyltransferase (ACOAAGPATI16), EC 2.3.1.51
   1-isohexadecanoyl-sn-glycerol 3-phosphate (14-methyl-pentadecanoyl, iso-C16) + fa6coa,Iso-C16:0 CoA Isohexadecanoyl-CoA → CoA + H+ + 1,2-diisohexadecanoyl-sn-glycerol 3-phosphate (14-methyl-pentadecanoyl, iso-C16)  (cytosol)
   Genes: ERR2230051.contigs.RAST.CDS.1462 or ERR2230051.contigs.RAST.CDS.1815

17. isohexadecanoyl-phosphatidate cytidylyltransferase (DASYNI16), EC 2.7.7.41
   CTP + H+ + 1,2-diisohexadecanoyl-sn-glycerol 3-phosphate (14-methyl-pentadecanoyl, iso-C16) → CDP-1,2-diisohexadecanoylglycerol (14-methyl-pentadecanoyl, iso-C16) + Diphosphate  (cytosol)
   Genes: ERR2230051.contigs.RAST.CDS.1942

18. isohexadecanoyl-CDPdiacylglycerolsn-glycerol-3-phosphate 3-phosphatidyltransferase (PGSAI16), EC 2.7.8.5
   CDP-1,2-diisohexadecanoylglycerol (14-methyl-pentadecanoyl, iso-C16) + Glycerol 3-phosphate → CMP + H+ + Phosphatidylglycerophosphate (14-methylpentadecanoyl, iso-C16)  (cytosol)
   Genes: ERR2230051.contigs.RAST.CDS.1805 or ERR2230051.contigs.RAST.CDS.347

19. 1-tetradecanoyl-sn-glycerol 3-phosphate O-acyltransferase (n-C12:0) (AGPAT120), EC 2.3.1.51
   1-acyl-sn-glycerol 3-phosphate(2-) + Dodecanoyl-ACP (n-C12:0ACP) → acyl carrier protein + 1,2-didodecanoyl-sn-glycerol 3-phosphate  (cytosol)
   Genes: ERR2230051.contigs.RAST.CDS.1462 or ERR2230051.contigs.RAST.CDS.1815

20. 2-methylbutanoyl-CoA[acyl-carrier-protein] transferase (2MBCOATA), EC 2.3.1.180
   2-methylbutanoyl-CoA(4-) + acyl carrier protein ⇌ 2-methylbutanoyl-ACP,2-methylbutyryl-ACP + CoA  (cytosol)

21. 14-methyl-hexa-decanoyl-ACP[acyl-carrier-protein] transferase (AIHPDCOATA), EC 2.3.1.180
   14-methyl-hexa-decanoyl-ACP + CoA ⇌ acyl carrier protein + fa12coa,Anteiso-C17:0 CoA Anteisoheptadecanoyl-CoA  (cytosol)

22. 15-methyl-hexa-decanoyl-ACP[acyl-carrier-protein] transferase (IHPDCOATA), EC 2.3.1.180
   15-methyl-hexa-decanoyl-ACP + CoA ⇌ acyl carrier protein + fa11coa, Iso-C17:0 CoA Isoheptadecanoyl-CoA  (cytosol)

23. 3-methylbutanoyl-CoA[acyl-carrier-protein] transferase (IVCOATA), EC 2.3.1.180
   acyl carrier protein + Isovaleryl-CoA ⇌ 3-methylbutanoyl-ACP,isovaleryl-ACP + CoA  (cytosol)

24. stearyl-ACP[acyl-carrier-protein] transferase (STCOATA), EC 2.3.1.180
   CoA + Octadecanoyl-ACP (n-C18:0ACP) ⇌ acyl carrier protein + Stearoyl-CoA (n-C18:0CoA)  (cytosol)

25. stearoyl-1-acylglycerol-3-phosphate O-acyltransferase (ACOAAGPAT180), EC 2.3.1.51
   1-octadecanoyl-sn-glycerol 3-phosphate + Stearoyl-CoA (n-C18:0CoA) → CoA + 1,2-dioctadecanoyl-sn-glycerol 3-phosphate  (cytosol)
   Genes: ERR2230051.contigs.RAST.CDS.1815 or ERR2230051.contigs.RAST.CDS.1462

26. CDP-diacylglycerol synthetase (n-C18:0) (DASYN180), EC 2.7.7.41
   CTP + H+ + 1,2-dioctadecanoyl-sn-glycerol 3-phosphate → CDP-1,2-dioctadecanoylglycerol + Diphosphate  (cytosol)
   Genes: ERR2230051.contigs.RAST.CDS.1942

27. Phosphatidylglycerol synthase (n-C18:0) (PGSA180), EC 2.7.8.5
   CDP-1,2-dioctadecanoylglycerol + Glycerol 3-phosphate → CMP + H+ + Phosphatidylglycerophosphate (dioctadecanoyl, n-C18:0)  (cytosol)
   Genes: ERR2230051.contigs.RAST.CDS.1805 or ERR2230051.contigs.RAST.CDS.347

28. phosphatidylglycerol phosphate phosphatase (n-C18:0) (PGPP180), EC 3.1.3.27
   H2O + Phosphatidylglycerophosphate (dioctadecanoyl, n-C18:0) → Phosphatidylglycerol (dioctadecanoyl, n-C18:0) + phosphate  (cytosol)

29. stearoyl-cardiolipin synthase (CLPNS180), EC 2.7.8.-
   2 Phosphatidylglycerol (dioctadecanoyl, n-C18:0) ⇌ cardiolipin (tetraoctadecanoyl, n-C18:0) + Glycerol  (cytosol)

30. anteisoheptadecanoyl-cardiolipin synthase (CLPNSAI17), EC 2.7.8.-
   2 Phosphatidylglycerol (14-methyl-hexadecanoyl, anteiso-C17) ⇌ cardiolipin (14-methyl-hexadecanoyl, anteiso-C17) + Glycerol  (cytosol)

31. isoheptadecanoyl-cardiolipin synthase (CLPNSI17), EC 2.7.8.-
   2 Phosphatidylglycerol (15-methyl-hexadecanoyl, iso-C17) ⇌ cardiolipin (15-methyl-hexadecanoyl, iso-C17) + Glycerol  (cytosol)

32. Phosphatidylserine syntase (n-C18:0) (PSSA180), EC 2.7.8.8
   CDP-1,2-dioctadecanoylglycerol + L-serine → CMP + H+ + phosphatidylserine (dioctadecanoyl, n-C18:0)  (cytosol)

33. Phosphatidylserine decarboxylase (n-C18:0) (PSD180), EC 4.1.1.65
   H+ + phosphatidylserine (dioctadecanoyl, n-C18:0) → CO2 + phosphatidylethanolamine (dioctadecanoyl, n-C18:0)  (cytosol)

34. isoheptadecanoyl-1-acylglycerol-3-phosphate O-acyltransferase (ACOAAGPATI17), EC 2.3.1.51
   1-isoheptadecanoyl-sn-glycerol 3-phosphate (15-methyl-hexadecanoyl, iso-C17) + fa11coa, Iso-C17:0 CoA Isoheptadecanoyl-CoA → CoA + 1,2-diisoheptadecanoyl-sn-glycerol 3-phosphate (15-methyl-hexadecanoyl, iso-C17)  (cytosol)
   Genes: ERR2230051.contigs.RAST.CDS.1462 or ERR2230051.contigs.RAST.CDS.1815

35. isoheptadecanoyl-phosphatidate cytidylyltransferase (DASYNI17), EC 2.7.7.41
   CTP + H+ + 1,2-diisoheptadecanoyl-sn-glycerol 3-phosphate (15-methyl-hexadecanoyl, iso-C17) → CDP-1,2-diisoheptadecanoylglycerol (15-methyl-hexadecanoyl, iso-C17) + Diphosphate  (cytosol)
   Genes: ERR2230051.contigs.RAST.CDS.1942

36. isoheptadecanoyl-CDPdiacylglycerolsn-glycerol-3-phosphate 3-phosphatidyltransferase (PGSAI17), EC 2.7.8.5
   CDP-1,2-diisoheptadecanoylglycerol (15-methyl-hexadecanoyl, iso-C17) + Glycerol 3-phosphate → CMP + H+ + Phosphatidylglycerophosphate (15-methyl-hexadecanoyl, iso-C17)  (cytosol)
   Genes: ERR2230051.contigs.RAST.CDS.347 or ERR2230051.contigs.RAST.CDS.1805

37. isoheptadecanoyl-Phosphatidylglycerophosphate phosphohydrolase (PGPPI17), EC 3.1.3.27
   H2O + Phosphatidylglycerophosphate (15-methyl-hexadecanoyl, iso-C17) → Phosphatidylglycerol (15-methyl-hexadecanoyl, iso-C17) + phosphate  (cytosol)

38. isoheptadecanoyl-CDPdiacylglycerol-serine O-phosphatidyltransferase (PSSAI17), EC 2.7.8.8
   CDP-1,2-diisoheptadecanoylglycerol (15-methyl-hexadecanoyl, iso-C17) + L-serine → CMP + H+ + Phosphatidylserine (15-methyl-hexadecanoyl, iso-C17)  (cytosol)

39. isoheptadecanoyl-phosphatidylserine decarboxylase (PSDI17), EC 4.1.1.65
   H+ + Phosphatidylserine (15-methyl-hexadecanoyl, iso-C17) → CO2 + Phosphatidylethanolamine (15-methyl-hexadecanoyl, iso-C17)  (cytosol)

40. isoheptadecanoyl-glycerol-3-phosphate O-acyltransferase (G3PATI17), EC 2.3.1.15
   Glycerol 3-phosphate + fa11coa, Iso-C17:0 CoA Isoheptadecanoyl-CoA → 1-isoheptadecanoyl-sn-glycerol 3-phosphate (15-methyl-hexadecanoyl, iso-C17) + CoA  (cytosol)

41. anteisoheptadecanoyl-1-acylglycerol-3-phosphate O-acyltransferase (ACOAAGPATAI17), EC 2.3.1.51
   1-anteisoheptadecanoyl-sn-glycerol 3-phosphate (14-methyl-hexadecanoyl, anteiso-C17) + fa12coa,Anteiso-C17:0 CoA Anteisoheptadecanoyl-CoA → CoA + 1,2-dianteisoheptadecanoyl-sn-glycerol 3-phosphate (14-methyl-hexadecanoyl, anteiso-C17)  (cytosol)
   Genes: ERR2230051.contigs.RAST.CDS.1815 or ERR2230051.contigs.RAST.CDS.1462

42. anteisoheptadecanoyl-phosphatidate cytidylyltransferase (DASYNAI17), EC 2.7.7.41
   CTP + H+ + 1,2-dianteisoheptadecanoyl-sn-glycerol 3-phosphate (14-methyl-hexadecanoyl, anteiso-C17) → CDP-1,2-dianteisoheptadecanoylglycerol (14-methyl-hexadecanoyl, anteiso-C17) + Diphosphate  (cytosol)
   Genes: ERR2230051.contigs.RAST.CDS.1942

43. anteisoheptadecanoyl-CDPdiacylglycerolsn-glycerol-3-phosphate 3-phosphatidyltransferase (PGSAAI17), EC 2.7.8.5
   CDP-1,2-dianteisoheptadecanoylglycerol (14-methyl-hexadecanoyl, anteiso-C17) + Glycerol 3-phosphate → CMP + H+ + Phosphatidylglycerophosphate (14-methyl-hexadecanoyl, anteiso-C17)  (cytosol)
   Genes: ERR2230051.contigs.RAST.CDS.347 or ERR2230051.contigs.RAST.CDS.1805

44. anteisoheptadecanoyl-Phosphatidylglycerophosphate phosphohydrolase (PGPPAI17), EC 3.1.3.27
   H2O + Phosphatidylglycerophosphate (14-methyl-hexadecanoyl, anteiso-C17) → Phosphatidylglycerol (14-methyl-hexadecanoyl, anteiso-C17) + phosphate  (cytosol)

45. anteisoheptadecanoyl-CDPdiacylglycerol-serine O-phosphatidyltransferase (PSSAAI17), EC 2.7.8.8
   CDP-1,2-dianteisoheptadecanoylglycerol (14-methyl-hexadecanoyl, anteiso-C17) + L-serine → CMP + H+ + Phosphatidylserine (14-methyl-hexadecanoyl, anteiso-C17)  (cytosol)

46. anteisoheptadecanoyl-phosphatidylserine decarboxylase (PSDAI17), EC 4.1.1.65
   H+ + Phosphatidylserine (14-methyl-hexadecanoyl, anteiso-C17) → CO2 + Phosphatidylethanolamine (14-methyl-hexadecanoyl, anteiso-C17)  (cytosol)

47. anteisoheptadecanoyl-glycerol-3-phosphate O-acyltransferase (G3PATAI17), EC 2.3.1.15
   fa12coa,Anteiso-C17:0 CoA Anteisoheptadecanoyl-CoA + Glycerol 3-phosphate → 1-anteisoheptadecanoyl-sn-glycerol 3-phosphate (14-methyl-hexadecanoyl, anteiso-C17) + CoA  (cytosol)

48. CDP-diacylglycerol synthetase (n-C12:0) (DASYN120), EC 2.7.7.41
   CTP + H+ + 1,2-didodecanoyl-sn-glycerol 3-phosphate → CDP-1,2-didodecanoylglycerol + Diphosphate  (cytosol)
   Genes: ERR2230051.contigs.RAST.CDS.1942

49. Phosphatidylglycerol synthase (n-C12:0) (PGSA120), EC 2.7.8.5
   CDP-1,2-didodecanoylglycerol + Glycerol 3-phosphate → CMP + H+ + Phosphatidylglycerophosphate (didodecanoyl, n-C12:0)  (cytosol)
   Genes: ERR2230051.contigs.RAST.CDS.347 or ERR2230051.contigs.RAST.CDS.1805

50. 1-tetradecanoyl-sn-glycerol 3-phosphate O-acyltransferase (n-C14:0) (AGPAT140), EC 2.3.1.51
   1-tetradecanoyl-sn-glycerol 3-phosphate + Myristoyl-ACP (n-C14:0ACP) → acyl carrier protein + 1,2-ditetradecanoyl-sn-glycerol 3-phosphate  (cytosol)
   Genes: ERR2230051.contigs.RAST.CDS.1815 or ERR2230051.contigs.RAST.CDS.1462

51. 1-tetradec-7-enoyl-sn-glycerol 3-phosphate O-acyltransferase (n-C14:1) (AGPAT141), EC 2.3.1.51
   1-tetradec-7-enoyl-sn-glycerol 3-phosphate + cis-tetradec-7-enoyl-[acyl-carrier protein] (n-C14:1) → acyl carrier protein + 1,2-ditetradec-7-enoyl-sn-glycerol 3-phosphate  (cytosol)
   Genes: ERR2230051.contigs.RAST.CDS.1815 or ERR2230051.contigs.RAST.CDS.1462

52. CDP-diacylglycerol synthetase (n-C14:1) (DASYN141), EC 2.7.7.41
   CTP + H+ + 1,2-ditetradec-7-enoyl-sn-glycerol 3-phosphate → CDP-1,2-ditetradec-7-enoylglycerol + Diphosphate  (cytosol)
   Genes: ERR2230051.contigs.RAST.CDS.1942

53. Phosphatidylglycerol synthase (n-C14:1) (PGSA141), EC 2.7.8.5
   CDP-1,2-ditetradec-7-enoylglycerol + Glycerol 3-phosphate → CMP + H+ + Phosphatidylglycerophosphate (ditetradec-7-enoyl, n-C14:1)  (cytosol)
   Genes: ERR2230051.contigs.RAST.CDS.347 or ERR2230051.contigs.RAST.CDS.1805

54. 1-hexadecanoyl-sn-glycerol 3-phosphate O-acyltransferase (n-C16:0) (AGPAT160), EC 2.3.1.51
   1-hexadecanoyl-sn-glycerol 3-phosphate + Palmitoyl-ACP (n-C16:0ACP) → acyl carrier protein + 1,2-dihexadecanoyl-sn-glycerol 3-phosphate  (cytosol)
   Genes: ERR2230051.contigs.RAST.CDS.1815 or ERR2230051.contigs.RAST.CDS.1462

55. 1-hexadec-7-enoyl-sn-glycerol 3-phosphate O-acyltransferase (n-C16:1) (AGPAT161), EC 2.3.1.51
   1-hexadec-9-enoyl-sn-glycerol 3-phosphate + cis-hexadec-9-enoyl-[acyl-carrier protein] (n-C16:1) → acyl carrier protein + 1,2-dihexadec-9-enoyl-sn-glycerol 3-phosphate  (cytosol)
   Genes: ERR2230051.contigs.RAST.CDS.1815 or ERR2230051.contigs.RAST.CDS.1462

56. CDP-diacylglycerol synthetase (n-C16:1) (DASYN161), EC 2.7.7.41
   CTP + H+ + 1,2-dihexadec-9-enoyl-sn-glycerol 3-phosphate → CDP-1,2-dihexadec-9-enoylglycerol + Diphosphate  (cytosol)
   Genes: ERR2230051.contigs.RAST.CDS.1942

57. Phosphatidylglycerol synthase (n-C16:1) (PGSA161), EC 2.7.8.5
   CDP-1,2-dihexadec-9-enoylglycerol + Glycerol 3-phosphate → CMP + H+ + Phosphatidylglycerophosphate (dihexadec-9-enoyl, n-C16:1)  (cytosol)
   Genes: ERR2230051.contigs.RAST.CDS.1805 or ERR2230051.contigs.RAST.CDS.347

58. 1-octadec-7-enoyl-sn-glycerol 3-phosphate O-acyltransferase (n-C18:1) (AGPAT181), EC 2.3.1.51
   1-octadec-11-enoyl-sn-glycerol 3-phosphate + cis-octadec-11-enoyl-[acyl-carrier protein] (n-C18:1) → acyl carrier protein + 1,2-dioctadec-11-enoyl-sn-glycerol 3-phosphate  (cytosol)
   Genes: ERR2230051.contigs.RAST.CDS.1462 or ERR2230051.contigs.RAST.CDS.1815

59. CDP-diacylglycerol synthetase (n-C18:1) (DASYN181), EC 2.7.7.41
   CTP + H+ + 1,2-dioctadec-11-enoyl-sn-glycerol 3-phosphate → CDP-1,2-dioctadec-11-enoylglycerol + Diphosphate  (cytosol)
   Genes: ERR2230051.contigs.RAST.CDS.1942

60. Phosphatidylglycerol synthase (n-C18:1) (PGSA181), EC 2.7.8.5
   CDP-1,2-dioctadec-11-enoylglycerol + Glycerol 3-phosphate → CMP + H+ + Phosphatidylglycerophosphate (dioctadec-11-enoyl, n-C18:1)  (cytosol)
   Genes: ERR2230051.contigs.RAST.CDS.1805 or ERR2230051.contigs.RAST.CDS.347

61. Glycerophosphodiester Phosphodiesterase (Glycerophosphocholine) (GPDDA1), EC 3.1.4.2, 3.1.4.46
   sn-Glycero-3-phosphocholine + H2O → Choline + Glycerol 3-phosphate + H+  (cytosol)
   Genes: ERR2230051.contigs.RAST.CDS.984 or ERR2230051.contigs.RAST.CDS.1353

62. glycerol-3-phosphate acyltransferase (C18:0) (G3PAT180), EC 2.3.1.15
   Glycerol 3-phosphate + Octadecanoyl-ACP (n-C18:0ACP) → 1-octadecanoyl-sn-glycerol 3-phosphate + acyl carrier protein  (cytosol)

63. 1-octadecanoyl-sn-glycerol 3-phosphate O-acyltransferase (n-C18:0) (AGPAT180), EC 2.3.1.51
   1-octadecanoyl-sn-glycerol 3-phosphate + Octadecanoyl-ACP (n-C18:0ACP) → acyl carrier protein + 1,2-dioctadecanoyl-sn-glycerol 3-phosphate  (cytosol)
   Genes: ERR2230051.contigs.RAST.CDS.1815 or ERR2230051.contigs.RAST.CDS.1462

64. Lysophospholipase L1 (2-acylglycerophosphotidate, n-C18:0) (LPLIPAL1A180), EC 3.1.1.5
   1-octadecanoyl-sn-glycerol 3-phosphate + H2O → Glycerol 3-phosphate + H+ + octadecanoate (n-C18:0)  (cytosol)
   Genes: ERR2230051.contigs.RAST.CDS.1678

65. glycerol-3-phosphate cytidylyltransferase (G3PCT), EC 2.7.7.39
   CTP + Glycerol 3-phosphate + H+ → CDPglycerol + Diphosphate  (cytosol)

66. Glycerol-3-Phosphate Dehydrogenase (NAD) (G3PD1), EC 1.1.1.94
   Glycerol 3-phosphate + NAD+ ⇌ Dihydroxyacetone phosphate + H+ + NADH  (cytosol)
   Genes: ERR2230051.contigs.RAST.CDS.1461

67. glycerol-3-phosphate dehydrogenase (NADP) (G3PD2), EC 1.1.1.94
   Glycerol 3-phosphate + NADP+ → Dihydroxyacetone phosphate + H+ + NADPH  (cytosol)
   Genes: ERR2230051.contigs.RAST.CDS.1461

68. Lysophospholipase L1 (2-acylglycerophosphotidate, n-C12:0) (LPLIPAL1A120), EC 3.1.1.5
   1-acyl-sn-glycerol 3-phosphate(2-) + H2O → laurate + Glycerol 3-phosphate + H+  (cytosol)
   Genes: ERR2230051.contigs.RAST.CDS.1678

69. Lysophospholipase L1 (2-acylglycerophosphotidate, n-C14:0) (LPLIPAL1A140), EC 3.1.1.5
   1-tetradecanoyl-sn-glycerol 3-phosphate + H2O → Glycerol 3-phosphate + H+ + tetradecanoate (n-C14:0)  (cytosol)
   Genes: ERR2230051.contigs.RAST.CDS.1678

70. Lysophospholipase L1 (2-acylglycerophosphotidate, n-C14:1) (LPLIPAL1A141), EC 3.1.1.5
   1-tetradec-7-enoyl-sn-glycerol 3-phosphate + H2O → Glycerol 3-phosphate + H+ + tetradecenoate (n-C14:1)  (cytosol)
   Genes: ERR2230051.contigs.RAST.CDS.1678

71. Lysophospholipase L1 (2-acylglycerophosphotidate, n-C16:0) (LPLIPAL1A160), EC 3.1.1.5
   1-hexadecanoyl-sn-glycerol 3-phosphate + H2O → Glycerol 3-phosphate + H+ + Hexadecanoate (n-C16:0)  (cytosol)
   Genes: ERR2230051.contigs.RAST.CDS.1678

72. Lysophospholipase L1 (2-acylglycerophosphotidate, n-C16:1) (LPLIPAL1A161), EC 3.1.1.5
   1-hexadec-9-enoyl-sn-glycerol 3-phosphate + H2O → Glycerol 3-phosphate + H+ + Hexadecenoate (n-C16:1)  (cytosol)
   Genes: ERR2230051.contigs.RAST.CDS.1678

73. Lysophospholipase L1 (2-acylglycerophosphotidate, n-C18:1) (LPLIPAL1A181), EC 3.1.1.5
   1-octadec-11-enoyl-sn-glycerol 3-phosphate + H2O → Glycerol 3-phosphate + H+ + octadecenoate (n-C18:1)  (cytosol)
   Genes: ERR2230051.contigs.RAST.CDS.1678

74. Lysophospholipase L1 (2-acylglycerophosphoethanolamine, n-C12:0) (LPLIPAL1E120), EC 3.1.1.5
   1-Acyl-sn-glycero-3-phosphoethanolamine (n-C12:0) + H2O → laurate + sn-Glycero-3-phosphoethanolamine + H+  (cytosol)
   Genes: ERR2230051.contigs.RAST.CDS.1678

75. Glycerophosphodiester phosphodiesterase (Glycerophosphoethanolamine) (GPDDA2), EC 3.1.4.46
   sn-Glycero-3-phosphoethanolamine + H2O → Ethanolamine + Glycerol 3-phosphate + H+  (cytosol)
   Genes: ERR2230051.contigs.RAST.CDS.984 or ERR2230051.contigs.RAST.CDS.1353

76. Lysophospholipase L1 (2-acylglycerophosphoethanolamine, n-C14:0) (LPLIPAL1E140), EC 3.1.1.5
   1-Acyl-sn-glycero-3-phosphoethanolamine (n-C14:0) + H2O → sn-Glycero-3-phosphoethanolamine + H+ + tetradecanoate (n-C14:0)  (cytosol)
   Genes: ERR2230051.contigs.RAST.CDS.1678

77. Lysophospholipase L1 (2-acylglycerophosphoethanolamine, n-C14:1) (LPLIPAL1E141), EC 3.1.1.5
   1-Acyl-sn-glycero-3-phosphoethanolamine (n-C14:1) + H2O → sn-Glycero-3-phosphoethanolamine + H+ + tetradecenoate (n-C14:1)  (cytosol)
   Genes: ERR2230051.contigs.RAST.CDS.1678

78. Lysophospholipase L1 (2-acylglycerophosphoethanolamine, n-C16:0) (LPLIPAL1E160), EC 3.1.1.5
   1-Acyl-sn-glycero-3-phosphoethanolamine (n-C16:0) + H2O → sn-Glycero-3-phosphoethanolamine + H+ + Hexadecanoate (n-C16:0)  (cytosol)
   Genes: ERR2230051.contigs.RAST.CDS.1678

79. Lysophospholipase L1 (2-acylglycerophosphoethanolamine, n-C16:1) (LPLIPAL1E161), EC 3.1.1.5
   1-Acyl-sn-glycero-3-phosphoethanolamine (n-C16:1) + H2O → sn-Glycero-3-phosphoethanolamine + H+ + Hexadecenoate (n-C16:1)  (cytosol)
   Genes: ERR2230051.contigs.RAST.CDS.1678

80. Lysophospholipase L1 (2-acylglycerophosphoethanolamine, n-C18:0) (LPLIPAL1E180), EC 3.1.1.5
   1-Acyl-sn-glycero-3-phosphoethanolamine (n-C18:0) + H2O → sn-Glycero-3-phosphoethanolamine + H+ + octadecanoate (n-C18:0)  (cytosol)
   Genes: ERR2230051.contigs.RAST.CDS.1678

81. Lysophospholipase L1 (2-acylglycerophosphoethanolamine, n-C18:1) (LPLIPAL1E181), EC 3.1.1.5
   1-Acyl-sn-glycero-3-phosphoethanolamine (n-C18:1) + H2O → sn-Glycero-3-phosphoethanolamine + H+ + octadecenoate (n-C18:1)  (cytosol)
   Genes: ERR2230051.contigs.RAST.CDS.1678

82. Lysophospholipase L1 (2-acylglycerophosphoglycerol, n-C12:0) (LPLIPAL1G120), EC 3.1.1.5
   1-Acyl-sn-glycero-3-phosphoglycerol (n-C12:0) + H2O → laurate + Glycerophosphoglycerol + H+  (cytosol)
   Genes: ERR2230051.contigs.RAST.CDS.1678

83. Glycerophosphodiester phosphodiesterase (Glycerophosphoglycerol) (GPDDA4), EC 3.1.4.46
   Glycerophosphoglycerol + H2O → Glycerol 3-phosphate + Glycerol + H+  (cytosol)
   Genes: ERR2230051.contigs.RAST.CDS.984 or ERR2230051.contigs.RAST.CDS.1353

84. Lysophospholipase L1 (2-acylglycerophosphoglycerol, n-C14:0) (LPLIPAL1G140), EC 3.1.1.5
   1-Acyl-sn-glycero-3-phosphoglycerol (n-C14:0) + H2O → Glycerophosphoglycerol + H+ + tetradecanoate (n-C14:0)  (cytosol)
   Genes: ERR2230051.contigs.RAST.CDS.1678

85. Lysophospholipase L1 (2-acylglycerophosphoglycerol, n-C14:1) (LPLIPAL1G141), EC 3.1.1.5
   1-Acyl-sn-glycero-3-phosphoglycerol (n-C14:1) + H2O → Glycerophosphoglycerol + H+ + tetradecenoate (n-C14:1)  (cytosol)
   Genes: ERR2230051.contigs.RAST.CDS.1678

86. Lysophospholipase L1 (2-acylglycerophosphoglycerol, n-C16:0) (LPLIPAL1G160), EC 3.1.1.5
   1-Acyl-sn-glycero-3-phosphoglycerol (n-C16:0) + H2O → Glycerophosphoglycerol + H+ + Hexadecanoate (n-C16:0)  (cytosol)
   Genes: ERR2230051.contigs.RAST.CDS.1678

87. Lysophospholipase L1 (2-acylglycerophosphoglycerol, n-C16:1) (LPLIPAL1G161), EC 3.1.1.5
   1-Acyl-sn-glycero-3-phosphoglycerol (n-C16:1) + H2O → Glycerophosphoglycerol + H+ + Hexadecenoate (n-C16:1)  (cytosol)
   Genes: ERR2230051.contigs.RAST.CDS.1678

88. Lysophospholipase L1 (2-acylglycerophosphoglycerol, n-C18:0) (LPLIPAL1G180), EC 3.1.1.5
   1-Acyl-sn-glycero-3-phosphoglycerol (n-C18:0) + H2O → Glycerophosphoglycerol + H+ + octadecanoate (n-C18:0)  (cytosol)
   Genes: ERR2230051.contigs.RAST.CDS.1678

89. Lysophospholipase L1 (2-acylglycerophosphoglycerol, n-C18:1) (LPLIPAL1G181), EC 3.1.1.5
   1-Acyl-sn-glycero-3-phosphoglycerol (n-C18:1) + H2O → Glycerophosphoglycerol + H+ + octadecenoate (n-C18:1)  (cytosol)
   Genes: ERR2230051.contigs.RAST.CDS.1678

90. Lysophospholipase L2 (2-acylglycerophosphotidate, n-C12:0) (LPLIPAL2A120), EC 3.1.1.5
   2-dodecanoyl-sn-glycerol 3-phosphate + H2O → laurate + Glycerol 3-phosphate + 2 H+  (cytosol)
   Genes: ERR2230051.contigs.RAST.CDS.1678

91. Lysophospholipase L2 (2-acylglycerophosphotidate, n-C14:0) (LPLIPAL2A140), EC 3.1.1.5
   2-tetradecanoyl-sn-glycerol 3-phosphate + H2O → Glycerol 3-phosphate + 2 H+ + tetradecanoate (n-C14:0)  (cytosol)
   Genes: ERR2230051.contigs.RAST.CDS.1678

92. Lysophospholipase L2 (2-acylglycerophosphotidate, n-C14:1) (LPLIPAL2A141), EC 3.1.1.5
   2-tetradec-7-enoyl-sn-glycerol 3-phosphate + H2O → Glycerol 3-phosphate + 2 H+ + tetradecenoate (n-C14:1)  (cytosol)
   Genes: ERR2230051.contigs.RAST.CDS.1678

93. Lysophospholipase L2 (2-acylglycerophosphotidate, n-C16:0) (LPLIPAL2A160), EC 3.1.1.5
   2-hexadecanoyl-sn-glycerol 3-phosphate + H2O → Glycerol 3-phosphate + 2 H+ + Hexadecanoate (n-C16:0)  (cytosol)
   Genes: ERR2230051.contigs.RAST.CDS.1678

94. Lysophospholipase L2 (2-acylglycerophosphotidate, n-C16:1) (LPLIPAL2A161), EC 3.1.1.5
   2-hexadec-9-enoyl-sn-glycerol 3-phosphate + H2O → Glycerol 3-phosphate + 2 H+ + Hexadecenoate (n-C16:1)  (cytosol)
   Genes: ERR2230051.contigs.RAST.CDS.1678

95. Lysophospholipase L2 (2-acylglycerophosphotidate, n-C18:0) (LPLIPAL2A180), EC 3.1.1.5
   2-octadecanoyl-sn-glycerol 3-phosphate + H2O → Glycerol 3-phosphate + 2 H+ + octadecanoate (n-C18:0)  (cytosol)
   Genes: ERR2230051.contigs.RAST.CDS.1678

96. Lysophospholipase L2 (2-acylglycerophosphotidate, n-C18:1) (LPLIPAL2A181), EC 3.1.1.5
   2-octadec-11-enoyl-sn-glycerol 3-phosphate + H2O → Glycerol 3-phosphate + 2 H+ + octadecenoate (n-C18:1)  (cytosol)
   Genes: ERR2230051.contigs.RAST.CDS.1678

97. Lysophospholipase L2 (2-acylglycerophosphoethanolamine, n-C12:0) (LPLIPAL2E120), EC 3.1.1.5
   2-Acyl-sn-glycero-3-phosphoethanolamine (n-C12:0) + H2O → laurate + sn-Glycero-3-phosphoethanolamine + H+  (cytosol)
   Genes: ERR2230051.contigs.RAST.CDS.1678

98. Lysophospholipase L2 (2-acylglycerophosphoethanolamine, n-C14:0) (LPLIPAL2E140), EC 3.1.1.5
   2-Acyl-sn-glycero-3-phosphoethanolamine (n-C14:0) + H2O → sn-Glycero-3-phosphoethanolamine + H+ + tetradecanoate (n-C14:0)  (cytosol)
   Genes: ERR2230051.contigs.RAST.CDS.1678

99. Lysophospholipase L2 (2-acylglycerophosphoethanolamine, n-C14:1) (LPLIPAL2E141), EC 3.1.1.5
   2-Acyl-sn-glycero-3-phosphoethanolamine (n-C14:1) + H2O → sn-Glycero-3-phosphoethanolamine + H+ + tetradecenoate (n-C14:1)  (cytosol)
   Genes: ERR2230051.contigs.RAST.CDS.1678

100. Lysophospholipase L2 (2-acylglycerophosphoethanolamine, n-C16:0) (LPLIPAL2E160), EC 3.1.1.5
   2-Acyl-sn-glycero-3-phosphoethanolamine (n-C16:0) + H2O → sn-Glycero-3-phosphoethanolamine + H+ + Hexadecanoate (n-C16:0)  (cytosol)
   Genes: ERR2230051.contigs.RAST.CDS.1678

101. Lysophospholipase L2 (2-acylglycerophosphoethanolamine, n-C16:1) (LPLIPAL2E161), EC 3.1.1.5
   2-Acyl-sn-glycero-3-phosphoethanolamine (n-C16:1) + H2O → sn-Glycero-3-phosphoethanolamine + H+ + Hexadecenoate (n-C16:1)  (cytosol)
   Genes: ERR2230051.contigs.RAST.CDS.1678

102. Lysophospholipase L2 (2-acylglycerophosphoethanolamine, n-C18:0) (LPLIPAL2E180), EC 3.1.1.5
   2-Acyl-sn-glycero-3-phosphoethanolamine (n-C18:0) + H2O → sn-Glycero-3-phosphoethanolamine + H+ + octadecanoate (n-C18:0)  (cytosol)
   Genes: ERR2230051.contigs.RAST.CDS.1678

103. Lysophospholipase L2 (2-acylglycerophosphoethanolamine, n-C18:1) (LPLIPAL2E181), EC 3.1.1.5
   2-Acyl-sn-glycero-3-phosphoethanolamine (n-C18:1) + H2O → sn-Glycero-3-phosphoethanolamine + H+ + octadecenoate (n-C18:1)  (cytosol)
   Genes: ERR2230051.contigs.RAST.CDS.1678

104. Lysophospholipase L2 (2-acylglycerophosphoglycerol, n-C12:0) (LPLIPAL2G120), EC 3.1.1.5
   2-Acyl-sn-glycero-3-phosphoglycerol (n-C12:0) + H2O → laurate + Glycerophosphoglycerol + H+  (cytosol)
   Genes: ERR2230051.contigs.RAST.CDS.1678

105. Lysophospholipase L2 (2-acylglycerophosphoglycerol, n-C14:0) (LPLIPAL2G140), EC 3.1.1.5
   2-Acyl-sn-glycero-3-phosphoglycerol (n-C14:0) + H2O → Glycerophosphoglycerol + H+ + tetradecanoate (n-C14:0)  (cytosol)
   Genes: ERR2230051.contigs.RAST.CDS.1678

106. Lysophospholipase L2 (2-acylglycerophosphoglycerol, n-C14:1) (LPLIPAL2G141), EC 3.1.1.5
   2-Acyl-sn-glycero-3-phosphoglycerol (n-C14:1) + H2O → Glycerophosphoglycerol + H+ + tetradecenoate (n-C14:1)  (cytosol)
   Genes: ERR2230051.contigs.RAST.CDS.1678

107. Lysophospholipase L2 (2-acylglycerophosphoglycerol, n-C16:0) (LPLIPAL2G160), EC 3.1.1.5
   2-Acyl-sn-glycero-3-phosphoglycerol (n-C16:0) + H2O → Glycerophosphoglycerol + H+ + Hexadecanoate (n-C16:0)  (cytosol)
   Genes: ERR2230051.contigs.RAST.CDS.1678

108. Lysophospholipase L2 (2-acylglycerophosphoglycerol, n-C16:1) (LPLIPAL2G161), EC 3.1.1.5
   2-Acyl-sn-glycero-3-phosphoglycerol (n-C16:1) + H2O → Glycerophosphoglycerol + H+ + Hexadecenoate (n-C16:1)  (cytosol)
   Genes: ERR2230051.contigs.RAST.CDS.1678

109. Lysophospholipase L2 (2-acylglycerophosphoglycerol, n-C18:0) (LPLIPAL2G180), EC 3.1.1.5
   2-Acyl-sn-glycero-3-phosphoglycerol (n-C18:0) + H2O → Glycerophosphoglycerol + H+ + octadecanoate (n-C18:0)  (cytosol)
   Genes: ERR2230051.contigs.RAST.CDS.1678

110. Lysophospholipase L2 (2-acylglycerophosphoglycerol, n-C18:1) (LPLIPAL2G181), EC 3.1.1.5
   2-Acyl-sn-glycero-3-phosphoglycerol (n-C18:1) + H2O → Glycerophosphoglycerol + H+ + octadecenoate (n-C18:1)  (cytosol)
   Genes: ERR2230051.contigs.RAST.CDS.1678